Arnold2014_WT_Cntl_Loopless_tpt2 (HAHerrmann/FluxSamplingCol0Fum2): starch synthesis
Organism: Arabidopsis thaliana
6 reactions and 15 genes.

1. G6P isomerase, EC 5.3.1.9
   Fructose 6-phosphate <-> Glucose 6-phosphate  (chloroplast)
   Genes: 2*(PGI1)

2. Phosphoglucomutase, EC 5.4.2.2
   Glucose 6-phosphate <-> Glucose 1-phosphate  (chloroplast)
   Genes: PGM3 or PGM2 or PGM

3. G1P adenylyltransferase, EC 2.7.7.27
   Glucose 1-phosphate + ATP -> Diphosphate, Pyrophosphate + ADP-Glucose  (chloroplast)
   Genes: 2*(APL1 or APL2 or APL3 or APL4) and 2*(ADG1 or APS2)

4. starch synthase, EC 2.4.1.21
   H2O, water + ADP-Glucose -> Starch, X+1 glucose units + ADP + H+, proton  (chloroplast)
   Genes: SS1 or SS2 or SS3 or SS4

5. starch synthase, EC 2.4.1.21
   Starch, X+1 glucose units + ADP-Glucose -> H+, proton + ADP + Starch, X+2 glucose units  (chloroplast)
   Genes: SS1 or SS2 or SS3 or SS4 Closed in the default model.

6. starch synthase, EC 2.4.1.21
   Starch, X+2 glucose units + ADP-Glucose -> Starch, X+3 glucose units + H+, proton + ADP  (chloroplast)
   Genes: SS1 or SS2 or SS3 or SS4

Genes: 2*, PGI1, PGM3, PGM2, PGM, APL1, APL2, APL3, APL4, ADG1, APS2, SS1, SS2, SS3, SS4